Aminosugar metabolism in Yersinia enterocolitica subsp palearctica PhRBD Ye1
Subsystem of AGORA2 Yersinia enterocolitica subsp palearctica PhRBD Ye1, a genome-scale metabolic model of Yersinia enterocolitica subsp palearctica PhRBD Ye1, version 2.01. It holds 19 reactions and 33 genes.

- N-acetylneuraminate -> N-acetyl-D-mannosamine + Pyruvate in the cytosol. N-Acetylneuraminate lyase (EC 4.1.3.3), encoded by (WP_005164889.1 or IOK_RS03680) or (WP_005164889.1 or IOK_RS03680).
- N-acetyl-D-mannosamine + ATP -> N-acetyl-D-mannosamine 6-phosphate(2-) + ADP + H+ in the cytosol. N-Acetyl-D-Mannosamine Kinase (EC 2.7.1.60), encoded by WP_005164882.1 or WP_005164886.1 or IOK_RS03690.
- N-acetyl-D-mannosamine 6-phosphate(2-) <-> N-acetyl-D-glucosamine 6-phosphate(2-) in the cytosol. N-acetylmannosamine 6-phosphate epimerase (EC 5.1.3.9), encoded by WP_071598534.1 or IOK_RS03685.
- N-acetyl-D-glucosamine 6-phosphate(2-) <-> N-Acetyl-D-glucosamine 1-phosphate in the cytosol. Phosphoacetylglucosamine Mutase (EC 5.4.2.3), encoded by WP_005159072.1 or WP_005163426.1 or IOK_RS13735.
- N-Acetyl-D-glucosamine 1-phosphate + H+ + UTP -> Diphosphate + UDP-N-acetyl-alpha-D-glucosamine(2-) in the cytosol. UDP-N-Acetylglucosamine Diphosphorylase (EC 2.7.7.23), encoded by 1071969.3.1911_5_4.peg.
- UDP-N-acetyl-alpha-D-glucosamine(2-) <-> UDP-N-acetyl-D-mannosamine in the cytosol. UDP-N-acetylglucosamine 2-epimerase (EC 5.1.3.14), encoded by IOK_RS08175.
- H2O + 2 NAD+ + UDP-N-acetyl-D-mannosamine -> 3 H+ + 2 NADH + UDP-N-acetyl-D-mannosaminouronate in the cytosol. UDP-N-acetyl-D-mannosamine oxidoreductase (EC 1.1.1.336), encoded by WP_005162605.1 or IOK_RS08180.
- H2O + UDP-N-acetyl-alpha-D-glucosamine(2-) <-> N-acetyl-D-mannosamine + H+ + UDP in the cytosol. UDP-N-acetyl-D-glucosamine 2-epimerase (Hydrolysis) (EC 3.2.1.183, 5.1.3.14, 5.1.3.7), encoded by IOK_RS08175.
- UDP-N-acetyl-alpha-D-glucosamine(2-) <-> UDP-N-acetyl-D-galactosamine(2-) in the cytosol. UDP-N-Acetylglucosamine 4-Epimerase (EC 5.1.3.7), encoded by IOK_RS13925 or (IOK_RS15185 or WP_005158984.1 or IOK_RS13925).
- (R)-3-Hydroxytetradecanoyl-[acyl-carrier protein] + UDP-N-acetyl-alpha-D-glucosamine(2-) <-> acyl carrier protein + UDP-3-O-(3-hydroxytetradecanoyl)-N-acetylglucosamine in the cytosol. UDP-N-acetylglucosamine acyltransferase (EC 2.3.1.129), encoded by IOK_RS07655 or WP_005164034.1 or IOK_RS05580.
- Phosphoenolpyruvate + UDP-N-acetyl-alpha-D-glucosamine(2-) <-> phosphate + UDP-N-acetyl-3-O-(1-carboxyvinyl)-D-glucosamine in the cytosol. UDP-N-acetylglucosamine 1-carboxyvinyltransferase (EC 2.5.1.7), encoded by WP_005162439.1 or IOK_RS08455.
- N-acetyl-D-glucosamine 6-phosphate(2-) + H2O -> Acetate + D-Glucosamine 6-phosphate in the cytosol. N-Acetylglucosamine-6-Phosphate Deacetylase (EC 3.5.1.25), encoded by WP_005163358.1 or IOK_RS06975.
- D-Glucosamine 6-phosphate + H2O -> D-Fructose 6-phosphate + Ammonium in the cytosol. Glucosamine-6-Phosphate Deaminase (EC 3.5.99.6), encoded by IOK_RS06970 or WP_005163359.1.
- D-Fructose 6-phosphate + L-glutamine -> D-Glucosamine 6-phosphate + L-glutamate in the cytosol. Glutamine-Fructose-6-Phosphate Transaminase (EC 2.6.1.16), encoded by 1071969.3.1910.peg.
- N,N-diacetylchitobiose + H2O <-> 2 N-acetyl-D-glucosamine in the cytosol. Hexosaminidase (EC 3.2.1.52), encoded by IOK_RS06310 or IOK_RS06945.
- CDPglucose -> CDP-4-dehydro-6-deoxy-D-glucose + H2O in the cytosol. CDPglucose 4,6-hydro-lyase (EC 4.2.1.45), encoded by IOK_RS02900 or WP_005165260.1.
- N-acetylneuraminate + CTP -> CMP-N-acetyl-beta-neuraminate(2-) + Diphosphate in the cytosol. CMP Sialic Acid Synthase (EC 2.7.7.43), encoded by IOK_RS15855.
- UDP-glucosamine <-> UDP-galactosamine in the cytosol. UDPglucosamine 4-epimerase, encoded by WP_005158984.1 or IOK_RS15185 or IOK_RS13925.
- Acetyl-CoA + N-acetylneuraminate <-> N-Acetyl-4-O-acetylneuraminate + CoA in the cytosol. Acetyl-CoA:N-acetylneuraminate 4-O-acetyltransferase, encoded by WP_005164152.1.